One subsystem of Enterobacter-Hormaechei (paromita98/RECONSTRUCTION-OF-GENOME-SCALE-METABOLIC-MODEL), a genome-scale metabolic model of Enterobacter hormaechei: 13 reactions and 4 genes.

1. glutathione gamma-glutamylaminopeptidase, EC 3.4.19.13
   H2O + GSH → L-Glutamate + Cys-Gly  (cytosol)
   Genes: NZ_CP035385_1_4470616_4468919

2. L-alanyl-gamma-L-glutamate peptidase, EC 3.4.13.18
   H2O + L-alanine-L-glutamate ⇌ L-Glutamate + L-Alanine  (cytosol)
   Genes: NZ_CP035385_1_886263_884809

3. L-cysteinylglycine dipeptidase, EC 3.4.11.1, 3.4.1.1
   H2O + Cys-Gly → Glycine + L-Cysteine  (cytosol)
   Genes: NZ_CP035385_1_3417067_3418173 or NZ_CP035385_1_4262719_4264227 or NZ_CP035385_1_886263_884809

4. Nalpha-(beta-alanyl)-L-histidine hydrolase, EC 3.4.13.18
   H2O + Carnosine ⇌ beta-Alanine + L-Histidine  (cytosol)
   Genes: NZ_CP035385_1_886263_884809

5. alpha-Aminobutyryl histidine hydrolase, EC 3.4.13.18
   H2O + Homocarnosine ⇌ L-Histidine + GABA  (cytosol)
   Genes: NZ_CP035385_1_886263_884809

6. aminopeptidase, EC 3.4.13.18
   H2O + ala-L-asp-L → L-Alanine + L-Aspartate  (cytosol)
   Genes: NZ_CP035385_1_886263_884809

7. aminopeptidase, EC 3.4.13.18
   H2O + Gly-Met → L-Methionine + Glycine  (cytosol)
   Genes: NZ_CP035385_1_886263_884809

8. aminopeptidase, EC 3.4.13.18
   H2O + gly-asp-L → L-Aspartate + Glycine  (cytosol)
   Genes: NZ_CP035385_1_886263_884809

9. aminopeptidase, EC 3.4.13.18
   H2O + Ala-Gln → L-Glutamine + L-Alanine  (cytosol)
   Genes: NZ_CP035385_1_886263_884809

10. aminopeptidase, EC 3.4.13.18
   H2O + L-alanylglycine → L-Alanine + Glycine  (cytosol)
   Genes: NZ_CP035385_1_886263_884809

11. aminopeptidase, EC 3.4.13.18
   H2O + Ala-His → L-Alanine + L-Histidine  (cytosol)
   Genes: NZ_CP035385_1_886263_884809

12. aminopeptidase, EC 3.4.13.18
   H2O + Ala-Leu → L-Alanine + L-Leucine  (cytosol)
   Genes: NZ_CP035385_1_886263_884809

13. aminopeptidase, EC 3.4.13.18
   H2O + Gly-Gln → L-Glutamine + Glycine  (cytosol)
   Genes: NZ_CP035385_1_886263_884809

Genes: NZ_CP035385_1_4470616_4468919, NZ_CP035385_1_3417067_3418173, NZ_CP035385_1_4262719_4264227, NZ_CP035385_1_886263_884809

Subsystem: glutathione degradation (DUG pathway-yeast)